One subsystem of Path2Models BMID000000141922, a genome-scale metabolic model of Bifidobacterium breve (strain ACS-071-V-Sch8b): 5 reactions and 3 genes.
The model assigns no subsystems; reactions are grouped by the KEGG pathway of their KEGG reaction, so a group may be only a fragment of its pathway. Arrows are two-way because the pipeline did not curate directions.

1. L-Phenylalanine:2-oxoglutarate aminotransferase, EC 2.6.1.1, 2.6.1.24, 2.6.1.42, 2.6.1.5, 2.6.1.57, 2.6.1.58, 2.6.1.60, 2.6.1.7, 2.6.1.9
   2-oxoglutarate + L-phenylalanine <-> keto-phenylpyruvate + L-glutamate  (intracellular)
   Genes: HMPREF9228_0584 or HMPREF9228_0875
   KEGG R00694

2. L-phenylalanine:NAD+ oxidoreductase (deaminating), EC 1.4.1.20, 1.4.1.9
   H2O + NAD(+) + L-phenylalanine <-> H(+) + NADH(2-) + NH4(+) + keto-phenylpyruvate  (intracellular)
   Genes: HMPREF9228_0584 or HMPREF9228_0875
   KEGG R00688

3. acetaldehyde:NAD+ oxidoreductase (CoA-acetylating), EC 1.2.1.10
   H(+) + NADH(2-) + acetyl-CoA(4-) <-> CoA + acetaldehyde + NAD(+)  (intracellular)
   Genes: HMPREF9228_1699
   KEGG R00228

4. L-Phenylalanine:oxygen oxidoreductase (deaminating), EC 1.4.3.2
   H2O + dioxygen + L-phenylalanine <-> NH4(+) + keto-phenylpyruvate + hydrogen peroxide  (intracellular)
   Genes: HMPREF9228_0584 or HMPREF9228_0875
   KEGG R00689

5. L-phenylalanine:pyruvate aminotransferase, EC 2.6.1.58
   pyruvate + L-phenylalanine <-> keto-phenylpyruvate + L-alanine zwitterion  (intracellular)
   Genes: HMPREF9228_0584 or HMPREF9228_0875
   KEGG R00692

Subsystem: Phenylalanine metabolism